AGORA2 Bacillus cereus VD184: Steroid metabolism
Organism: Bacillus cereus VD184
4 reactions and 4 genes.

- Acetyl-CoA + cortisol <=> CoA + Hydrocortisone acetate in the cytosol. Acetyl-CoA:cortisol O-acetyltransferase, encoded by WP_000476497.1.
- 25(S)-trihydroxycoprostanoyl-CoA + NAD+ <=> 3a,7a-Dihydroxy-5b-24-oxocholestanoyl-CoA + H+ + NADH in the cytosol. 3alpha,7alpha,24-trihydroxy-5beta-cholestanoyl-CoA oxidoreductase (NAD), encoded by IKC_RS27785.
- H2O + cholesterol ester <=> R total 2 position + cholesterol + H+ in the cytosol. cholesterol ester acylhydrolase, encoded by IKC_RS13155.
- Ergosterol + NADP+ <=> Ergosta-5,7,22,24,(28)-tetraen-3beta-ol + H+ + NADPH in the cytosol. ergosterol:NADP+ D24(241)-oxidoreductase, encoded by WP_000008031.1.